# Cardiolipin Biosynthesis CL(16:1(9Z)/22:6(4Z,7Z,10Z,13Z,16Z,19Z)/22:5(7Z,10Z,13Z,16Z,19Z)/22:5(4Z,7Z,10Z,13Z,16Z)) (SMP0078114, PW079130)

Organism: Bos taurus
Category: Metabolic

## Summary
Cardiolipin (CL) is an important component of the inner mitochondrial membrane where it constitutes about 20% of the total lipid composition. It is essential for the optimal function of numerous enzymes that are involved in mitochondrial energy metabolism. (Wikipedia) Cardiolipin biosynthesis occurs mainly in the mitochondria, but there also exists an alternative synthesis route for CDP-diacylglycerol that takes place in the endoplasmic reticulum. This second route may supplement this pathway. All membrane-localized enzymes are coloured dark green in the image. First, dihydroxyacetone phosphate (or glycerone phosphate) from glycolysis is used by the cytosolic enzyme glycerol-3-phosphate dehydrogenase [NAD(+)] to synthesize sn-glycerol 3-phosphate. Second, the mitochondrial outer membrane enzyme glycerol-3-phosphate acyltransferase esterifies an acyl-group to the sn-1 position of sn-glycerol 3-phosphate to form 1-acyl-sn-glycerol 3-phosphate (lysophosphatidic acid or LPA). Third, the enzyme 1-acyl-sn-glycerol-3-phosphate acyltransferase converts LPA into phosphatidic acid (PA or 1,2-diacyl-sn-glycerol 3-phosphate) by esterifying an acyl-group to the sn-2 position of the glycerol backbone. PA is then transferred to the inner mitochondrial membrane to continue cardiolipin synthesis. Fourth, magnesium-dependent phosphatidate cytidylyltransferase catalyzes the conversion of PA into CDP-diacylglycerol. Fifth, CDP-diacylglycerol--glycerol-3-phosphate 3-phosphatidyltransferase synthesizes phosphatidylglycerophosphate (PGP). Sixth, phosphatidylglycerophosphatase and protein-tyrosine phosphatase dephosphorylates PGP to form phosphatidylglycerol (PG). Last, cardiolipin synthase catalyzes the synthesis of cardiolipin by transferring a phosphatidyl group from a second CDP-diacylglycerol to PG. It requires a divalent metal cation cofactor.

## Reactions
1. NADH + Dihydroxyacetone phosphate + Hydrogen Ion => NAD + Glycerol 3-phosphate; catalyst: Glycerol-3-phosphate dehydrogenase [NAD(+)], cytoplasmic (GPD1)
2. Palmitoleyl-CoA + Glycerol 3-phosphate => Coenzyme A + LPA(16:1(9Z)/0:0); catalyst: Dihydroxyacetone phosphate acyltransferase (GNPAT)
3. Docosahexaenoyl-CoA + LPA(16:1(9Z)/0:0) => Coenzyme A + PA(16:1(9Z)/22:6(4Z,7Z,10Z,13Z,16Z,19Z)); catalyst: 1-acyl-sn-glycerol-3-phosphate acyltransferase delta (AGPAT4)
4. Transport: PA(16:1(9Z)/22:6(4Z,7Z,10Z,13Z,16Z,19Z)) [Mitochondrial Outer Membrane] => PA(16:1(9Z)/22:6(4Z,7Z,10Z,13Z,16Z,19Z)) [Mitochondrial Inner Membrane]
5. PA(16:1(9Z)/22:6(4Z,7Z,10Z,13Z,16Z,19Z)) + Cytidine triphosphate => CDP-DG(16:1(9Z)/22:6(4Z,7Z,10Z,13Z,16Z,19Z)) + Pyrophosphate; catalyst: Phosphatidate cytidylyltransferase 2 (CDS2); EC 2.7.7.41
6. CDP-DG(16:1(9Z)/22:6(4Z,7Z,10Z,13Z,16Z,19Z)) + Glycerol 3-phosphate => PGP(16:1(9Z)/22:6(4Z,7Z,10Z,13Z,16Z,19Z)) + Cytidine monophosphate; catalyst: CDP-diacylglycerol--glycerol-3-phosphate 3-phosphatidyltransferase, mitochondrial (PGS1); EC 2.7.8.5
7. PGP(16:1(9Z)/22:6(4Z,7Z,10Z,13Z,16Z,19Z)) + Water => PG(16:1(9Z)/22:6(4Z,7Z,10Z,13Z,16Z,19Z)) + Phosphate; catalyst: Protein tyrosine phosphatase, mitochondrial 1 (PTPMT1)
8. PG(16:1(9Z)/22:6(4Z,7Z,10Z,13Z,16Z,19Z)) + CDP-DG(22:5(7Z,10Z,13Z,16Z,19Z)/22:5(4Z,7Z,10Z,13Z,16Z)) => Cytidine monophosphate + CL(16:1(9Z)/22:6(4Z,7Z,10Z,13Z,16Z,19Z)/22:5(7Z,10Z,13Z,16Z,19Z)/22:5(4Z,7Z,10Z,13Z,16Z)); catalyst: CRLS1 protein (CRLS1)

## Linked pathways
Glycolysis via Dihydroxyacetone phosphate

## Proteins
Glycerol-3-phosphate dehydrogenase [NAD(+)], cytoplasmic (GPD1, Q5EA88); Phosphatidate cytidylyltransferase 2 (CDS2, A0JNC1); Dihydroxyacetone phosphate acyltransferase (GNPAT, A4IF87); CDP-diacylglycerol--glycerol-3-phosphate 3-phosphatidyltransferase, mitochondrial (PGS1, Q2KJ28); CRLS1 protein (CRLS1, A5PJS7); Protein tyrosine phosphatase, mitochondrial 1 (PTPMT1, Q2NKZ7); 1-acyl-sn-glycerol-3-phosphate acyltransferase delta (AGPAT4, Q5E9R2)

## Metabolites
CDP-DG(16:1(9Z)/22:6(4Z,7Z,10Z,13Z,16Z,19Z)); CDP-DG(22:5(7Z,10Z,13Z,16Z,19Z)/22:5(4Z,7Z,10Z,13Z,16Z)); CL(16:1(9Z)/22:6(4Z,7Z,10Z,13Z,16Z,19Z)/22:5(7Z,10Z,13Z,16Z,19Z)/22:5(4Z,7Z,10Z,13Z,16Z)); Coenzyme A; Cytidine monophosphate; Cytidine triphosphate; Dihydroxyacetone phosphate; Docosahexaenoyl-CoA; Glycerol 3-phosphate; Hydrogen Ion; LPA(16:1(9Z)/0:0); NAD; NADH; PA(16:1(9Z)/22:6(4Z,7Z,10Z,13Z,16Z,19Z)); PG(16:1(9Z)/22:6(4Z,7Z,10Z,13Z,16Z,19Z)); PGP(16:1(9Z)/22:6(4Z,7Z,10Z,13Z,16Z,19Z)); Palmitoleyl-CoA; Phosphate; Pyrophosphate; Water